One subsystem of model (Unsaif/metabolic_modelling_advancements), a genome-scale metabolic model of an organism or community that the file does not name: 5 reactions and 5 genes.
The model file names no subsystems; reactions are grouped by the subsystem or pathway that their identifiers have in BiGG, VMH, KEGG or MetaCyc, so a group may be only a fragment of its pathway.

- Acetyl-CoA + Decanoyl CoA <=> 3-Oxododecanoyl-CoA + CoA in the cytosol. Acetyl CoA C acyltransferase  decanoyl CoA (EC 2.3.1.16), encoded by NP_215590.1.
- Acetyl-CoA + Dodecanoyl CoA n C120CoA <=> 3-Oxotetradecanoyl-CoA + CoA in the cytosol. Acetyl CoA C acyltransferase  dodecanoyl CoA, encoded by NP_215590.1.
- O2 + 2 2-Methylbutanoyl-CoA => 2 H2O + 2 Trans-2-Methylbut-2-enoyl-CoA in the cytosol. Acyl CoA dehydrogenase  2 methylbutnoyl CoA (EC 1.3.99.2), encoded by NP_217016.1 or NP_217610.1.
- NAD+ + Decanoyl CoA <=> Trans-Dec-2-enoyl-CoA + H+ + NADH in the cytosol. Acyl CoA dehydrogenase  decanoyl CoA (EC 1.1.1, 1.3.99.3), encoded by NP_217240.1 or NP_217791.1.
- NAD+ + Dodecanoyl CoA n C120CoA <=> H+ + NADH + Trans Dodec 2 enoyl CoA in the cytosol. Acyl CoA dehydrogenase  dodecanoyl CoA, encoded by NP_217240.1 or NP_217791.1.

Genes: NP_215590.1, NP_217016.1, NP_217610.1, NP_217240.1, NP_217791.1

Subsystem: Lipids